KBase model GCF_000772105.1: Reactions with no subsystem (part 1 of 2)
Organism: Vibrio tubiashii ATCC 19109
203 reactions and 196 genes.

1. FACOAL160(ISO) (rxn05250_c0), EC 6.2.1.3
   ATP + CoA + fa6 -> PPi + AMP + fa6coa  (cytosol)
   Genes: IX91_RS18370 and IX91_RS18375 and IX91_RS12670 and fadD and IX91_RS02925

2. isohexadecanoyl-1-acylglycerol-3-phosphate O-acyltransferase (rxn10219_c0), EC 2.3.1.51
   fa6coa + 1-isohexadecanoyl-sn-glycerol 3-phosphate -> CoA + H+ + 1,2-diisohexadecanoyl-sn-glycerol 3-phosphate  (cytosol)
   Genes: IX91_RS01600 and IX91_RS03550 and IX91_RS09765

3. isohexadecanoyl-phosphatidate cytidylyltransferase (rxn10225_c0), EC 2.7.7.41
   CTP + 1,2-diisohexadecanoyl-sn-glycerol 3-phosphate <-> PPi + H+ + CDP-1,2-diisohexadecanoylglycerol  (cytosol)
   Genes: IX91_RS11675

4. isohexadecanoyl-CDPdiacylglycerol-serine O-phosphatidyltransferase (rxn10231_c0), EC 2.7.8.8
   L-Serine + CDP-1,2-diisohexadecanoylglycerol -> CMP + 2 H+ + Diisohexadecanoylphosphatidylserine  (cytosol)
   Genes: pssA

5. isohexadecanoyl-phosphatidylserine decarboxylase (rxn10237_c0), EC 4.1.1.65
   2 H+ + Diisohexadecanoylphosphatidylserine <-> CO2 + Diisohexadecanoylphosphatidylethanolamine  (cytosol)
   Genes: asd

6. isohexadecanoyl-CDPdiacylglycerol:sn-glycerol-3-phosphate 3-phosphatidyltransferase (rxn10264_c0), EC 2.7.8.5
   Glycerol-3-phosphate + CDP-1,2-diisohexadecanoylglycerol <-> CMP + Diisohexadecanoylphosphatidylglycerophosphate  (cytosol)
   Genes: pgsA

7. isohexadecanoyl-Phosphatidylglycerophosphate phosphohydrolase (rxn10270_c0), EC 3.1.3.27
   H2O + Diisohexadecanoylphosphatidylglycerophosphate -> Phosphate + H+ + Diisohexadecanoylphosphatidylglycerol  (cytosol)
   Genes: pgpA or IX91_RS22750

8. isohexadecanoyl-cardiolipin synthase (rxn10342_c0)
   2 Diisohexadecanoylphosphatidylglycerol <-> Glycerol + Isohexadecanoylcardiolipin (B. subtilis)  (cytosol)
   Genes: IX91_RS16395 and IX91_RS02840 and cls

9. stearoyl-cardiolipin synthase (rxn10336_c0)
   2 Phosphatidylglycerol dioctadecanoyl <-> Glycerol + Stearoylcardiolipin (B. subtilis)  (cytosol)
   Genes: IX91_RS02840 and IX91_RS16395 and cls

10. isoheptadecanoyl-cardiolipin synthase (rxn10337_c0)
   2 Diisoheptadecanoylphosphatidylglycerol <-> Glycerol + Isoheptadecanoylcardiolipin (B. subtilis)  (cytosol)
   Genes: IX91_RS02840 and IX91_RS16395 and cls

11. anteisoheptadecanoyl-cardiolipin synthase (rxn10338_c0)
   2 Dianteisoheptadecanoylphosphatidylglycerol <-> Glycerol + Anteisoheptadecanoylcardiolipin (B. subtilis)  (cytosol)
   Genes: IX91_RS02840 and IX91_RS16395 and cls

12. myristoyl-cardiolipin synthase (rxn10335_c0)
   2 Phosphatidylglycerol ditetradecanoyl <-> Glycerol + Myristoylcardiolipin (B. subtilis)  (cytosol)
   Genes: cls and IX91_RS02840 and IX91_RS16395

13. isopentadecanoyl-cardiolipin synthase (rxn10340_c0)
   2 Diisopentadecanoylphosphatidylglycerol <-> Glycerol + Isopentadecanoylcardiolipin (B. subtilis)  (cytosol)
   Genes: cls and IX91_RS02840 and IX91_RS16395

14. palmitoyl-cardiolipin synthase (rxn10334_c0)
   2 Phosphatidylglycerol dihexadecanoyl <-> Glycerol + Palmitoylcardiolipin (B. subtilis)  (cytosol)
   Genes: IX91_RS02840 and IX91_RS16395 and cls

15. isotetradecanoyl-cardiolipin synthase (rxn10339_c0)
   2 Diisotetradecanoylphosphatidylglycerol <-> Glycerol + Isotetradecanoylcardiolipin (B. subtilis)  (cytosol)
   Genes: IX91_RS02840 and IX91_RS16395 and cls

16. anteisopentadecanoyl-cardiolipin synthase (rxn10341_c0)
   2 Dianteisopentadecanoylphosphatidylglycerol <-> Glycerol + Anteisopentadecanoylcardiolipin (B. subtilis)  (cytosol)
   Genes: IX91_RS02840 and IX91_RS16395 and cls

17. GramNegativeBiomass auto biomass (bio1_biomass)
   35.5403 H2O + 40.1102 ATP + 0.00309647 NAD + 0.00309647 NADP + 0.00309647 CoA + 0.00309647 FAD + 0.00309647 Pyridoxal phosphate + 0.00309647 S-Adenosyl-L-methionine + 0.219088 L-Glutamate + 0.00309647 Heme + 0.00309647 Mn2+ + 0.50987 Glycine + 0.00309647 Zn2+ + 0.427934 L-Alanine + 0.135407 GTP + 0.285438 L-Lysine + 0.200831 L-Aspartate + 0.00309647 GSH + 0.00309647 Sulfate + 0.246697 L-Arginine + 0.0841036 CTP + 0.219088 L-Glutamine + 0.179456 L-Serine + 0.00309647 TPP + 0.00309647 Cu2+ + 0.127801 L-Methionine + 0.0908319 UTP + 0.00309647 Ca2+ + 0.0472019 L-Tryptophan + 0.154519 L-Phenylalanine + 0.120677 L-Tyrosine + 0.0761465 L-Cysteine + 0.00309647 Tetrahydrofolate + 0.00309647 Cl- + 0.375389 L-Leucine + 0.0176236 dATP + 0.00309647 Putrescine + 0.0792636 L-Histidine + 0.184355 L-Proline + 0.200831 L-Asparagine + 0.00309647 Co2+ + 0.352233 L-Valine + 0.211073 L-Threonine + 0.00309647 Calomide + 0.00309647 10-Formyltetrahydrofolate + 0.00309647 K+ + 0.00309647 Riboflavin + 0.0144193 dGTP + 0.00309647 Mg + 0.00309647 Spermidine + 0.241799 L-Isoleucine + 0.00309647 5-Methyltetrahydrofolate + 0.0144193 dCTP + 0.0176236 TTP + 0.00309647 Siroheme + 0.0250106 Bactoprenyl diphosphate + 0.00309647 Fe2+ + 0.00309647 fe3 + 0.00309647 ACP + 0.00309647 2-Demethylmenaquinone 8 + 0.0250106 core oligosaccharide lipid A + 0.00309647 Menaquinone 8 + 0.010648 phosphatidylethanolamine dioctadecanoyl + 0.010648 Phosphatidylglycerol dioctadecanoyl + 0.00309647 Ubiquinone-8 + 0.0250106 Peptidoglycan polymer (n subunits) + 0.010648 Diisoheptadecanoylphosphatidylethanolamine + 0.010648 Dianteisoheptadecanoylphosphatidylethanolamine + 0.010648 Diisoheptadecanoylphosphatidylglycerol + 0.010648 Dianteisoheptadecanoylphosphatidylglycerol + 0.010648 Stearoylcardiolipin (B. subtilis) + 0.010648 Isoheptadecanoylcardiolipin (B. subtilis) + 0.010648 Anteisoheptadecanoylcardiolipin (B. subtilis) + Protein biosynthesis + DNA replication + RNA transcription -> 40 ADP + 39.9969 Phosphate + 0.484604 PPi + 40 H+ + 0.00309647 Dimethylbenzimidazole + 0.00309647 Cobinamide + Biomass + 0.00309647 apo-ACP + 0.0250106 Peptidoglycan polymer (n-1 subunits)  (cytosol)

18. Peptidoglycan subunit synthesis (rxn10199_c0)
   Undecaprenyl-diphospho-N-acetylmuramoyl--N-acetylglucosamine-L-ala-D-glu-meso-2-6-diaminopimeloyl-D-ala-D-ala + Peptidoglycan polymer (n-1 subunits) <-> Bactoprenyl diphosphate + Peptidoglycan polymer (n subunits)  (cytosol)
   Genes: mrcB and IX91_RS13905

19. isohexadecanoyl-Diacylglycerol kinase (rxn10258_c0), EC 2.7.1.107
   ATP + 1,2-Diisohexadecanoyl-sn-glycerol <-> ADP + 1,2-diisohexadecanoyl-sn-glycerol 3-phosphate  (cytosol)
   Genes: IX91_RS13445 and IX91_RS14235

20. isohexadecanoyl-glycerol-3-phosphate O-acyltransferase (rxn10210_c0), EC 2.3.1.15
   Glycerol-3-phosphate + fa6coa -> CoA + 1-isohexadecanoyl-sn-glycerol 3-phosphate  (cytosol)
   Genes: plsB or (plsX and plsY)

21. 14-methyl-pentadecanoyl-ACP:[acyl-carrier-protein] transferase (rxn05456_c0), EC 2.3.1.0
   CoA + 2 H+ + 14-methyl-pentadecanoyl-ACP <-> fa6coa + ACP  (cytosol)
   Genes: fabD

22. [Acyl-carrier-protein] acetyltransferase (rxn05457_c0)
   CoA + Myristoyl-ACP <-> Myristoyl-CoA + ACP  (cytosol)
   Genes: fabD

23. myristoyl-glycerol-3-phosphate O-acyltransferase (rxn10203_c0), EC 2.3.1.15
   Glycerol-3-phosphate + Myristoyl-CoA -> CoA + 1-tetradecanoyl-sn-glycerol 3-phosphate  (cytosol)
   Genes: plsB or (plsX and plsY)

24. myristoyl-1-acylglycerol-3-phosphate O-acyltransferase (rxn10212_c0), EC 2.3.1.51
   H+ + Myristoyl-CoA + 1-tetradecanoyl-sn-glycerol 3-phosphate -> CoA + 1,2-ditetradecanoyl-sn-glycerol 3-phosphate  (cytosol)
   Genes: IX91_RS01600 and IX91_RS03550 and IX91_RS09765

25. stearyl-ACP:[acyl-carrier-protein] transferase (rxn05459_c0), EC 2.3.1.3
   CoA + H+ + Octodecanoyl-ACP <-> strcoa + ACP  (cytosol)
   Genes: fabD

26. stearoyl-1-acylglycerol-3-phosphate O-acyltransferase (rxn10213_c0), EC 2.3.1.51
   H+ + strcoa + 1-octadecanoyl-sn-glycerol 3-phosphate -> CoA + 1,2-dioctadecanoyl-sn-glycerol 3-phosphate  (cytosol)
   Genes: IX91_RS01600 and IX91_RS03550 and IX91_RS09765

27. 13-methyl-tetra-decanoyl-ACP:[acyl-carrier-protein] transferase (rxn05453_c0), EC 2.3.1.0
   CoA + 2 H+ + 13-methyl-tetra-decanoyl-ACP <-> fa3coa + ACP  (cytosol)
   Genes: fabD

28. isopentadecanoyl-glycerol-3-phosphate O-acyltransferase (rxn10208_c0), EC 2.3.1.15
   Glycerol-3-phosphate + fa3coa -> CoA + 1-isopentadecanoyl-sn-glycerol 3-phosphate  (cytosol)
   Genes: plsB or (plsX and plsY)

29. isopentadecanoyl-1-acylglycerol-3-phosphate O-acyltransferase (rxn10217_c0), EC 2.3.1.51
   fa3coa + 1-isopentadecanoyl-sn-glycerol 3-phosphate -> CoA + H+ + 1,2-diisopentadecanoyl-sn-glycerol 3-phosphate  (cytosol)
   Genes: IX91_RS01600 and IX91_RS03550 and IX91_RS09765

30. isopentadecanoyl-Diacylglycerol kinase (rxn10256_c0), EC 2.7.1.107
   ATP + 1,2-Diisopentadecanoyl-sn-glycerol <-> ADP + 1,2-diisopentadecanoyl-sn-glycerol 3-phosphate  (cytosol)
   Genes: IX91_RS13445 and IX91_RS14235

31. isopentadecanoyl-phosphatidate cytidylyltransferase (rxn10223_c0), EC 2.7.7.41
   CTP + 1,2-diisopentadecanoyl-sn-glycerol 3-phosphate <-> PPi + H+ + CDP-1,2-diisopentadecanoylglycerol  (cytosol)
   Genes: IX91_RS11675

32. isopentadecanoyl-CDPdiacylglycerol:sn-glycerol-3-phosphate 3-phosphatidyltransferase (rxn10262_c0), EC 2.7.8.5
   Glycerol-3-phosphate + CDP-1,2-diisopentadecanoylglycerol <-> CMP + Diisopentadecanoylphosphatidylglycerophosphate  (cytosol)
   Genes: pgsA

33. isopentadecanoyl-Phosphatidylglycerophosphate phosphohydrolase (rxn10268_c0), EC 3.1.3.27
   H2O + Diisopentadecanoylphosphatidylglycerophosphate -> Phosphate + H+ + Diisopentadecanoylphosphatidylglycerol  (cytosol)
   Genes: pgpA or IX91_RS22750

34. isopentadecanoyl-CDPdiacylglycerol-serine O-phosphatidyltransferase (rxn10229_c0), EC 2.7.8.8
   L-Serine + CDP-1,2-diisopentadecanoylglycerol -> CMP + 2 H+ + Diisopentadecanoylphosphatidylserine  (cytosol)
   Genes: pssA

35. isopentadecanoyl-phosphatidylserine decarboxylase (rxn10235_c0), EC 4.1.1.65
   2 H+ + Diisopentadecanoylphosphatidylserine <-> CO2 + Diisopentadecanoylphosphatidylethanolamine  (cytosol)
   Genes: asd

36. 2-methylbutanoyl-CoA:[acyl-carrier-protein] transferase (rxn05358_c0), EC 2.3.1.0
   2-Methylbutyryl-CoA + ACP <-> CoA + H+ + 2-methylbutyryl-ACP  (cytosol)
   Genes: fabD

37. 4-methyl-3-oxo-hexanoyl-ACP:malonyl-[acyl-carrier-protein] C-acyltransferase (decarboxylating) (rxn05359_c0), EC 2.3.1.0
   Malonyl-acyl-carrierprotein- + 2-methylbutyryl-ACP -> CO2 + ACP + 4-methyl-3-oxo-hexanoyl-ACP  (cytosol)
   Genes: fabF and IX91_RS20215 and IX91_RS10005

38. 2-methylpropionyl-CoA:[acyl-carrier-protein] transferase (rxn05408_c0), EC 2.3.1.0
   Isobutyryl-CoA + ACP <-> CoA + H+ + isobutyryl-ACP  (cytosol)
   Genes: fabD

39. 2-methylpropionyl-ACP:malonyl-[acyl-carrier-protein] C-acyltransferase (decarboxylating) (rxn05409_c0), EC 2.3.1.0
   Malonyl-acyl-carrierprotein- + isobutyryl-ACP -> CO2 + ACP + 4-methyl-3-oxo-pentanoyl-ACP  (cytosol)
   Genes: fabF and IX91_RS20215 and IX91_RS10005

40. 14-methyl-hexa-decanoyl-ACP:[acyl-carrier-protein] transferase (rxn05452_c0), EC 2.3.1.0
   CoA + 2 H+ + 14-methyl-hexa-decanoyl-ACP <-> fa12coa + ACP  (cytosol)
   Genes: fabD

41. anteisoheptadecanoyl-1-acylglycerol-3-phosphate O-acyltransferase (rxn10215_c0), EC 2.3.1.51
   fa12coa + 1-anteisoheptadecanoyl-sn-glycerol 3-phosphate -> CoA + H+ + 1,2-dianteisoheptadecanoyl-sn-glycerol 3-phosphate  (cytosol)
   Genes: IX91_RS01600 and IX91_RS03550 and IX91_RS09765

42. anteisoheptadecanoyl-Diacylglycerol kinase (rxn10254_c0), EC 2.7.1.107
   ATP + 1,2-Dianteisoheptadecanoyl-sn-glycerol <-> ADP + 1,2-dianteisoheptadecanoyl-sn-glycerol 3-phosphate  (cytosol)
   Genes: IX91_RS13445 and IX91_RS14235

43. anteisoheptadecanoyl-phosphatidate cytidylyltransferase (rxn10221_c0), EC 2.7.7.41
   CTP + 1,2-dianteisoheptadecanoyl-sn-glycerol 3-phosphate <-> PPi + H+ + CDP-1,2-dianteisoheptadecanoylglycerol  (cytosol)
   Genes: IX91_RS11675

44. anteisoheptadecanoyl-CDPdiacylglycerol-serine O-phosphatidyltransferase (rxn10227_c0), EC 2.7.8.8
   L-Serine + CDP-1,2-dianteisoheptadecanoylglycerol -> CMP + 2 H+ + Dianteisoheptadecanoylphosphatidylserine  (cytosol)
   Genes: pssA

45. anteisoheptadecanoyl-phosphatidylserine decarboxylase (rxn10233_c0), EC 4.1.1.65
   2 H+ + Dianteisoheptadecanoylphosphatidylserine <-> CO2 + Dianteisoheptadecanoylphosphatidylethanolamine  (cytosol)
   Genes: asd

46. anteisoheptadecanoyl-CDPdiacylglycerol:sn-glycerol-3-phosphate 3-phosphatidyltransferase (rxn10260_c0), EC 2.7.8.5
   Glycerol-3-phosphate + CDP-1,2-dianteisoheptadecanoylglycerol <-> CMP + Dianteisoheptadecanoylphosphatidylglycerophosphate  (cytosol)
   Genes: pgsA

47. anteisoheptadecanoyl-Phosphatidylglycerophosphate phosphohydrolase (rxn10266_c0), EC 3.1.3.27
   H2O + Dianteisoheptadecanoylphosphatidylglycerophosphate -> Phosphate + H+ + Dianteisoheptadecanoylphosphatidylglycerol  (cytosol)
   Genes: pgpA or IX91_RS22750

48. anteisoheptadecanoyl-glycerol-3-phosphate O-acyltransferase (rxn10206_c0), EC 2.3.1.15
   Glycerol-3-phosphate + fa12coa -> CoA + 1-anteisoheptadecanoyl-sn-glycerol 3-phosphate  (cytosol)
   Genes: plsB or (plsX and plsY)

49. 12-methyl-tetra-decanoyl-ACP:[acyl-carrier-protein] transferase (rxn05451_c0), EC 2.3.1.0
   CoA + 2 H+ + 12-methyl-tetra-decanoyl-ACP <-> fa4coa + ACP  (cytosol)
   Genes: fabD

50. anteisopentadecanoyl-glycerol-3-phosphate O-acyltransferase (rxn10209_c0), EC 2.3.1.15
   Glycerol-3-phosphate + fa4coa -> CoA + 1-anteisopentadecanoyl-sn-glycerol 3-phosphate  (cytosol)
   Genes: plsB or (plsX and plsY)

51. anteisopentadecanoyl-1-acylglycerol-3-phosphate O-acyltransferase (rxn10218_c0), EC 2.3.1.51
   fa4coa + 1-anteisopentadecanoyl-sn-glycerol 3-phosphate -> CoA + H+ + 1,2-dianteisopentadecanoyl-sn-glycerol 3-phosphate  (cytosol)
   Genes: IX91_RS01600 and IX91_RS03550 and IX91_RS09765

52. anteisopentadecanoyl-phosphatidate cytidylyltransferase (rxn10224_c0), EC 2.7.7.41
   CTP + 1,2-dianteisopentadecanoyl-sn-glycerol 3-phosphate <-> PPi + H+ + CDP-1,2-dianteisopentadecanoylglycerol  (cytosol)
   Genes: IX91_RS11675

53. anteisopentadecanoyl-CDPdiacylglycerol-serine O-phosphatidyltransferase (rxn10230_c0), EC 2.7.8.8
   L-Serine + CDP-1,2-dianteisopentadecanoylglycerol -> CMP + 2 H+ + Dianteisopentadecanoylphosphatidylserine  (cytosol)
   Genes: pssA

54. anteisopentadecanoyl-phosphatidylserine decarboxylase (rxn10236_c0), EC 4.1.1.65
   2 H+ + Dianteisopentadecanoylphosphatidylserine <-> CO2 + Dianteisopentadecanoylphosphatidylethanolamine  (cytosol)
   Genes: asd

55. anteisopentadecanoyl-CDPdiacylglycerol:sn-glycerol-3-phosphate 3-phosphatidyltransferase (rxn10263_c0), EC 2.7.8.5
   Glycerol-3-phosphate + CDP-1,2-dianteisopentadecanoylglycerol <-> CMP + Dianteisopentadecanoylphosphatidylglycerophosphate  (cytosol)
   Genes: pgsA

56. anteisopentadecanoyl-Phosphatidylglycerophosphate phosphohydrolase (rxn10269_c0), EC 3.1.3.27
   H2O + Dianteisopentadecanoylphosphatidylglycerophosphate -> Phosphate + H+ + Dianteisopentadecanoylphosphatidylglycerol  (cytosol)
   Genes: pgpA or IX91_RS22750

57. anteisopentadecanoyl-Diacylglycerol kinase (rxn10257_c0), EC 2.7.1.107
   ATP + 1,2-Dianteisopentadecanoyl-sn-glycerol <-> ADP + 1,2-dianteisopentadecanoyl-sn-glycerol 3-phosphate  (cytosol)
   Genes: IX91_RS13445 and IX91_RS14235

58. 12-methyl-tridecanoyl-ACP:[acyl-carrier-protein] transferase (rxn05455_c0), EC 2.3.1.0
   CoA + 2 H+ + 12-methyl-tridecanoyl-ACP <-> fa1coa + ACP  (cytosol)
   Genes: fabD

59. isotetradecanoyl-1-acylglycerol-3-phosphate O-acyltransferase (rxn10216_c0), EC 2.3.1.51
   fa1coa + 1-isotetradecanoyl-sn-glycerol 3-phosphate -> CoA + H+ + 1,2-diisotetradecanoyl-sn-glycerol 3-phosphate  (cytosol)
   Genes: IX91_RS01600 and IX91_RS03550 and IX91_RS09765

60. isotetradecanoyl-phosphatidate cytidylyltransferase (rxn10222_c0), EC 2.7.7.41
   CTP + 1,2-diisotetradecanoyl-sn-glycerol 3-phosphate <-> PPi + H+ + CDP-1,2-diisotetradecanoylglycerol  (cytosol)
   Genes: IX91_RS11675

61. isotetradecanoyl-CDPdiacylglycerol-serine O-phosphatidyltransferase (rxn10228_c0), EC 2.7.8.8
   L-Serine + CDP-1,2-diisotetradecanoylglycerol -> CMP + 2 H+ + Diisotetradecanoylphosphatidylserine  (cytosol)
   Genes: pssA

62. isotetradecanoyl-phosphatidylserine decarboxylase (rxn10234_c0), EC 4.1.1.65
   2 H+ + Diisotetradecanoylphosphatidylserine <-> CO2 + Diisotetradecanoylphosphatidylethanolamine  (cytosol)
   Genes: asd

63. isotetradecanoyl-CDPdiacylglycerol:sn-glycerol-3-phosphate 3-phosphatidyltransferase (rxn10261_c0), EC 2.7.8.5
   Glycerol-3-phosphate + CDP-1,2-diisotetradecanoylglycerol <-> CMP + Diisotetradecanoylphosphatidylglycerophosphate  (cytosol)
   Genes: pgsA

64. isotetradecanoyl-Phosphatidylglycerophosphate phosphohydrolase (rxn10267_c0), EC 3.1.3.27
   H2O + Diisotetradecanoylphosphatidylglycerophosphate -> Phosphate + H+ + Diisotetradecanoylphosphatidylglycerol  (cytosol)
   Genes: pgpA or IX91_RS22750

65. isotetradecanoyl-Diacylglycerol kinase (rxn10255_c0), EC 2.7.1.107
   ATP + 1,2-Diisotetradecanoyl-sn-glycerol <-> ADP + 1,2-diisotetradecanoyl-sn-glycerol 3-phosphate  (cytosol)
   Genes: IX91_RS13445 and IX91_RS14235

66. isotetradecanoyl-glycerol-3-phosphate O-acyltransferase (rxn10207_c0), EC 2.3.1.15
   Glycerol-3-phosphate + fa1coa -> CoA + 1-isotetradecanoyl-sn-glycerol 3-phosphate  (cytosol)
   Genes: plsB or (plsX and plsY)

67. 15-methyl-hexa-decanoyl-ACP:[acyl-carrier-protein] transferase (rxn05454_c0), EC 2.3.1.0
   CoA + 2 H+ + 15-methyl-hexa-decanoyl-ACP <-> fa11coa + ACP  (cytosol)
   Genes: fabD

68. isoheptadecanoyl-glycerol-3-phosphate O-acyltransferase (rxn10205_c0), EC 2.3.1.15
   Glycerol-3-phosphate + fa11coa -> CoA + 1-isoheptadecanoyl-sn-glycerol 3-phosphate  (cytosol)
   Genes: plsB or (plsX and plsY)

69. isoheptadecanoyl-1-acylglycerol-3-phosphate O-acyltransferase (rxn10214_c0), EC 2.3.1.51
   fa11coa + 1-isoheptadecanoyl-sn-glycerol 3-phosphate -> CoA + H+ + 1,2-diisoheptadecanoyl-sn-glycerol 3-phosphate  (cytosol)
   Genes: IX91_RS01600 and IX91_RS03550 and IX91_RS09765

70. isoheptadecanoyl-Diacylglycerol kinase (rxn10253_c0), EC 2.7.1.107
   ATP + 1,2-Diisoheptadecanoyl-sn-glycerol <-> ADP + 1,2-diisoheptadecanoyl-sn-glycerol 3-phosphate  (cytosol)
   Genes: IX91_RS13445 and IX91_RS14235

71. isoheptadecanoyl-phosphatidate cytidylyltransferase (rxn10220_c0), EC 2.7.7.41
   CTP + 1,2-diisoheptadecanoyl-sn-glycerol 3-phosphate <-> PPi + H+ + CDP-1,2-diisoheptadecanoylglycerol  (cytosol)
   Genes: IX91_RS11675

72. isoheptadecanoyl-CDPdiacylglycerol-serine O-phosphatidyltransferase (rxn10226_c0), EC 2.7.8.8
   L-Serine + CDP-1,2-diisoheptadecanoylglycerol -> CMP + 2 H+ + Diisoheptadecanoylphosphatidylserine  (cytosol)
   Genes: pssA

73. isoheptadecanoyl-phosphatidylserine decarboxylase (rxn10232_c0), EC 4.1.1.65
   2 H+ + Diisoheptadecanoylphosphatidylserine <-> CO2 + Diisoheptadecanoylphosphatidylethanolamine  (cytosol)
   Genes: asd

74. isoheptadecanoyl-CDPdiacylglycerol:sn-glycerol-3-phosphate 3-phosphatidyltransferase (rxn10259_c0), EC 2.7.8.5
   Glycerol-3-phosphate + CDP-1,2-diisoheptadecanoylglycerol <-> CMP + Diisoheptadecanoylphosphatidylglycerophosphate  (cytosol)
   Genes: pgsA

75. isoheptadecanoyl-Phosphatidylglycerophosphate phosphohydrolase (rxn10265_c0), EC 3.1.3.27
   H2O + Diisoheptadecanoylphosphatidylglycerophosphate -> Phosphate + H+ + Diisoheptadecanoylphosphatidylglycerol  (cytosol)
   Genes: pgpA or IX91_RS22750

76. 3-methylbutanoyl-CoA:[acyl-carrier-protein] transferase (rxn05383_c0), EC 2.3.1.0
   Isovaleryl-CoA + ACP <-> CoA + H+ + isovaleryl-ACP  (cytosol)
   Genes: fabD

77. 3-methylbutanoyl-ACP:malonyl-[acyl-carrier-protein] C-acyltransferase (decarboxylating) (rxn05384_c0), EC 2.3.1.0
   Malonyl-acyl-carrierprotein- + isovaleryl-ACP -> CO2 + ACP + 5-methyl-3-oxo-hexanoyl-ACP  (cytosol)
   Genes: fabF and IX91_RS20215 and IX91_RS10005

78. 5-methyl-3-oxo-hexanoyl-ACP:NADP+ oxidoreductase (rxn05385_c0), EC 1.1.1.0
   NADPH + H+ + 5-methyl-3-oxo-hexanoyl-ACP <-> NADP + 5-methyl-3-hydroxy-hexanoyl-ACP  (cytosol)
   Genes: fabG and IX91_RS16765 and IX91_RS00680

79. 5-methyl-3-hydroxy-hexanoyl-ACP hydro-lyase (rxn05386_c0), EC 4.2.1.0
   5-methyl-3-hydroxy-hexanoyl-ACP -> H2O + 5-methyl-trans-hex-2-enoyl-ACP  (cytosol)

80. 5-methyl-trans-hex-2-enoyl-ACP:NADP+ oxidoreductase (A-specific) (rxn05387_c0), EC 1.3.1.0
   NADPH + H+ + 5-methyl-trans-hex-2-enoyl-ACP -> NADP + 5-methyl-hexanoyl-ACP  (cytosol)

81. 5-methyl-hexanoyl-ACP:malonyl-[acyl-carrier-protein] C-acyltransferase (decarboxylating) (rxn05388_c0), EC 2.3.1.0
   Malonyl-acyl-carrierprotein- + 5-methyl-hexanoyl-ACP -> CO2 + ACP + 7-methyl-3-oxo-octanoyl-ACP  (cytosol)
   Genes: fabF and IX91_RS20215 and IX91_RS10005

82. 7-methyl-3-oxo-octanoyl-ACP:NADP+ oxidoreductase (rxn05389_c0), EC 1.1.1.0
   NADPH + H+ + 7-methyl-3-oxo-octanoyl-ACP <-> NADP + 7-methyl-3-hydroxy-octanoyl-ACP  (cytosol)
   Genes: fabG and IX91_RS00680 and IX91_RS16765

83. 7-methyl-3-hydroxy-octanoyl-ACP hydro-lyase (rxn05390_c0), EC 4.2.1.0
   7-methyl-3-hydroxy-octanoyl-ACP -> H2O + 7-methyl-trans-oct-2-enoyl-ACP  (cytosol)

84. 7-methyl-trans-oct-2-enoyl-ACP:NADP+ oxidoreductase (A-specific) (rxn05391_c0), EC 1.3.1.0
   NADPH + H+ + 7-methyl-trans-oct-2-enoyl-ACP -> NADP + 7-methyl-octanoyl-ACP  (cytosol)

85. 7-methyl-octanoyl-ACP:malonyl-[acyl-carrier-protein] C-acyltransferase (decarboxylating) (rxn05392_c0), EC 2.3.1.0
   Malonyl-acyl-carrierprotein- + 7-methyl-octanoyl-ACP -> CO2 + ACP + 9-methyl-3-oxo-decanoyl-ACP  (cytosol)
   Genes: fabF and IX91_RS20215 and IX91_RS10005

86. 9-methyl-3-oxo-decanoyl-ACP:NADP+ oxidoreductase (rxn05393_c0), EC 1.1.1.0
   NADPH + H+ + 9-methyl-3-oxo-decanoyl-ACP <-> NADP + 9-methyl-3-hydroxy-decanoyl-ACP  (cytosol)
   Genes: fabG and IX91_RS00680 and IX91_RS16765

87. 9-methyl-3-hydroxy-decanoyl-ACP hydro-lyase (rxn05394_c0), EC 4.2.1.0
   9-methyl-3-hydroxy-decanoyl-ACP -> H2O + 9-methyl-trans-dec-2-enoyl-ACP  (cytosol)

88. 9-methyl-trans-dec-2-enoyl-ACP:NAD+ oxidoreductase (A-specific) (rxn05441_c0), EC 1.3.1.0
   NADH + H+ + 9-methyl-trans-dec-2-enoyl-ACP -> NAD + 9-methyl-decanoyl-ACP  (cytosol)

89. 9-methyl-decanoyl-ACP:malonyl-[acyl-carrier-protein] C-acyltransferase (decarboxylating) (rxn05396_c0), EC 2.3.1.0
   Malonyl-acyl-carrierprotein- + 9-methyl-decanoyl-ACP -> CO2 + ACP + 11-methyl-3-oxo-dodecanoyl-ACP  (cytosol)
   Genes: fabF and IX91_RS20215 and IX91_RS10005

90. 11-methyl-3-oxo-dodecanoyl-ACP:NADP+ oxidoreductase (rxn05397_c0), EC 1.1.1.0
   NADPH + H+ + 11-methyl-3-oxo-dodecanoyl-ACP <-> NADP + 11-methyl-3-hydroxy-dodecanoyl-ACP  (cytosol)
   Genes: fabG and IX91_RS00680 and IX91_RS16765

91. 11-methyl-3-hydroxy-dodecanoyl-ACP hydro-lyase (rxn05398_c0), EC 4.2.1.0
   11-methyl-3-hydroxy-dodecanoyl-ACP -> H2O + 11-methyl-trans-dodec-2-enoyl-ACP  (cytosol)

92. 11-methyl-trans-dodec-2-enoyl-ACP:NAD+ oxidoreductase (A-specific) (rxn05442_c0), EC 1.3.1.0
   NADH + H+ + 11-methyl-trans-dodec-2-enoyl-ACP -> NAD + 11-methyl-dodecanoyl-ACP  (cytosol)

93. 11-methyl-dodecanoyl-ACP:malonyl-[acyl-carrier-protein] C-acyltransferase (decarboxylating) (rxn05400_c0), EC 2.3.1.0
   Malonyl-acyl-carrierprotein- + 11-methyl-dodecanoyl-ACP -> CO2 + ACP + 13-methyl-3-oxo-tetra-decanoyl-ACP  (cytosol)
   Genes: fabF and IX91_RS20215 and IX91_RS10005

94. 13-methyl-3-oxo-tetra-decanoyl-ACP:NADP+ oxidoreductase (rxn05401_c0), EC 1.1.1.0
   NADPH + H+ + 13-methyl-3-oxo-tetra-decanoyl-ACP <-> NADP + 13-methyl-3-hydroxy-tetra-decanoyl-ACP  (cytosol)
   Genes: fabG and IX91_RS16765 and IX91_RS00680